KBase model GCF_000317695.1: Propanoate metabolism
Organism: Anabaena cylindrica PCC 7122
4 reactions and 2 genes.
The model file names no subsystems; reactions are grouped by the subsystem or pathway that their identifiers have in BiGG, VMH, KEGG or MetaCyc, so a group may be only a fragment of its pathway.

1. ATP:propanoate adenylyltransferase, EC 6.2.1.1, 6.2.1.17
   PPi + Propionyladenylate -> ATP + Propionate  (cytosol)
   Genes: ANACY_RS14735

2. Propanoate:CoA ligase (ADP-forming), EC 6.2.1.13
   ATP + CoA + Propionate <-> ADP + Phosphate + Propionyl-CoA  (cytosol)
   Genes: ANACY_RS14735

3. ATP:propanoate phosphotransferase, EC 2.7.2.1, 2.7.2.15
   ATP + Propionate <-> ADP + Propionyl phosphate  (cytosol)
   Genes: ANACY_RS10255

4. Propionyladenylate:CoA propionyltransferase, EC 6.2.1.1, 6.2.1.17
   CoA + Propionyladenylate -> AMP + H+ + Propionyl-CoA  (cytosol)
   Genes: ANACY_RS14735

Genes: ANACY_RS14735, ANACY_RS10255